model_synecho (BioSystemsUM/biomeneco): Lysine biosynthesis
Organism: an organism or community that the file does not name
12 reactions and 11 genes.

- L-Homoserine + NADP+ <=> NADPH + L-Aspartate 4-semialdehyde + H+ in the cytoplasmic. L-Homoserine + NADP+ <=> L-Aspartate 4-semialdehyde + NADPH + H+ (EC 1.1.1.3), encoded by WP_010873552.1.
- NADP+ + L-Aspartate 4-semialdehyde + Orthophosphate <=> NADPH + H+ + 4-Phospho-L-aspartate in the cytoplasmic. L-Aspartate 4-semialdehyde + Orthophosphate + NADP+ <=> 4-Phospho-L-aspartate + NADPH + H+ (EC 1.2.1.11), encoded by WP_010874092.1.
- L-Homoserine + NAD+ <=> L-Aspartate 4-semialdehyde + NADH + H+ in the cytoplasmic. L-Homoserine + NAD+ <=> L-Aspartate 4-semialdehyde + NADH + H+ (EC 1.1.1.3), encoded by WP_010873552.1.
- L-Aspartate 4-semialdehyde + Pyruvate => (2S,4S)-4-Hydroxy-2,3,4,5-tetrahydrodipicolinate + H2O + H+ in the cytoplasmic. L-Aspartate 4-semialdehyde + Pyruvate => (2S,4S)-4-Hydroxy-2,3,4,5-tetrahydrodipicolinate + H2O (EC 4.3.3.7), encoded by WP_010874093.1.
- NADP+ + 2,3,4,5-Tetrahydrodipicolinate + H2O <=> (2S,4S)-4-Hydroxy-2,3,4,5-tetrahydrodipicolinate + NADPH + H+ in the cytoplasmic. 2,3,4,5-Tetrahydrodipicolinate + NADP+ + H2O <=> (2S,4S)-4-Hydroxy-2,3,4,5-tetrahydrodipicolinate + NADPH + H+ (EC 1.17.1.8), encoded by WP_010871272.1.
- 2,3,4,5-Tetrahydrodipicolinate + NAD+ + H2O <=> (2S,4S)-4-Hydroxy-2,3,4,5-tetrahydrodipicolinate + NADH + H+ in the cytoplasmic. 2,3,4,5-Tetrahydrodipicolinate + NAD+ + H2O <=> (2S,4S)-4-Hydroxy-2,3,4,5-tetrahydrodipicolinate + NADH + H+ (EC 1.17.1.8), encoded by WP_010871272.1.
- LL-2,6-Diaminoheptanedioate <=> meso-2,6-Diaminoheptanedioate in the cytoplasmic. LL-2,6-Diaminoheptanedioate <=> meso-2,6-Diaminoheptanedioate (EC 5.1.1.7), encoded by WP_010874266.1.
- UDP-N-acetylmuramoyl-L-alanyl-D-glutamate + ATP + meso-2,6-Diaminoheptanedioate => ADP + UDP-N-acetylmuramoyl-L-alanyl-gamma-D-glutamyl-meso-2,6-diaminopimelate + Orthophosphate + H+ in the cytoplasmic. ATP + UDP-N-acetylmuramoyl-L-alanyl-D-glutamate + meso-2,6-Diaminoheptanedioate => ADP + Orthophosphate + UDP-N-acetylmuramoyl-L-alanyl-gamma-D-glutamyl-meso-2,6-diaminopimelate (EC 6.3.2.13), encoded by WP_010874039.1.
- UDP-N-acetylmuramoyl-L-alanyl-gamma-D-glutamyl-meso-2,6-diaminopimelate + ATP + D-Alanyl-D-alanine => ADP + UDP-N-acetylmuramoyl-L-alanyl-D-glutamyl-6-carboxy-L-lysyl-D-alanyl-D-alanine + Orthophosphate + H+ in the cytoplasmic. ATP + UDP-N-acetylmuramoyl-L-alanyl-gamma-D-glutamyl-meso-2,6-diaminopimelate + D-Alanyl-D-alanine => ADP + Orthophosphate + UDP-N-acetylmuramoyl-L-alanyl-D-glutamyl-6-carboxy-L-lysyl-D-alanyl-D-alanine (EC 6.3.2.10), encoded by WP_010872794.1.
- L-Aspartate + ATP => ADP + 4-Phospho-L-aspartate in the cytoplasmic. ATP + L-Aspartate => ADP + 4-Phospho-L-aspartate (EC 2.7.2.4), encoded by WP_010874158.1.
- (2R,3R)-3-Methylglutamyl-5-semialdehyde-N6-lysine => H2O + L-Pyrrolysine in the cytoplasmic. (2R,3R)-3-Methylglutamyl-5-semialdehyde-N6-lysine => L-Pyrrolysine + H2O, no gene assigned.
- LL-2,6-Diaminoheptanedioate + 2-Oxoglutarate => 2,3,4,5-Tetrahydrodipicolinate + L-Glutamate + H2O + H+ in the cytoplasmic. LL-2,6-Diaminoheptanedioate + 2-Oxoglutarate => 2,3,4,5-Tetrahydrodipicolinate + L-Glutamate + H2O (EC 2.6.1.83), encoded by WP_010873432.1 or WP_010871505.1 or WP_010873811.1.

Genes: WP_010872794.1, WP_010874092.1, WP_010871272.1, WP_010874039.1, WP_010873552.1, WP_010874266.1, WP_010874093.1, WP_010874158.1, WP_010873432.1, WP_010871505.1, WP_010873811.1